EMBL GEMs Gordonia terrae 3612: Aromatic Compound degradation
Organism: Gordonia terrae 3612
11 reactions and 5 genes.
The model file names no subsystems; reactions are grouped by the subsystem or pathway that their identifiers have in BiGG, VMH, KEGG or MetaCyc, so a group may be only a fragment of its pathway.

1. 4-hydroxybenzoate--coenzyme A ligase (BCOALIG2), EC 6.2.1.27
   4-Hydroxybenzoate + ATP + CoA → AMP + Diphosphate + 4 hydroxybenoyl CoA  (cytosol)

2. Succinyl:4-hydroxybenzoate CoA transferase (SUCBZT2)
   4-Hydroxybenzoate + Succinyl-CoA ⇌ Succinate + 4 hydroxybenoyl CoA  (cytosol)
   Genes: BCM27_RS11525

3. Benzylsuccinate CoA-transferase (BZSCT), EC 2.8.3.15
   Succinyl-CoA + Benzylsuccinate ⇌ Succinate + Benzylsuccinyl-CoA  (cytosol)

4. Succinyl:benzoate CoA transferase (SUCBZT1)
   4 H+ + Succinyl-CoA + Benzoate ⇌ Succinate + Benzoyl-CoA  (cytosol)
   Genes: BCM27_RS11525

5. Benzyl alcohol dehydrogenase (BZALDH), EC 1.1.1.90
   NAD+ + Benzyl alcohol ⇌ H+ + NADH + Benzaldehyde  (cytosol)
   Genes: BCM27_RS19905 or BCM27_RS04520

6. Benzaldehyde dehydrogenase (BZDH), EC 1.2.1.29
   H2O + NAD+ + Benzaldehyde → 2 H+ + NADH + Benzoate  (cytosol)

7. Benzoate CoA ligase (BCOALIG), EC 6.2.1.25
   ATP + CoA + 4 H+ + Benzoate → AMP + Diphosphate + Benzoyl-CoA  (cytosol)

8. Benzylsuccinyl-CoA dehydrogenase (BZSCD)
   FADH2 + E-Phenylitaconyl-CoA → FAD + Benzylsuccinyl-CoA  (cytosol)
   Genes: BCM27_RS08805

9. Benzylsuccinate synthase (BZSS), EC 4.1.99.11
   Fumarate + Toluene ⇌ Benzylsuccinate  (cytosol)

10. Phenylitaconyl-CoA hydratase (PICH), EC 4.2.1.-
   H2O + E-Phenylitaconyl-CoA ⇌ (Hydroxymethylphenyl)succinyl-CoA  (cytosol)
   Genes: BCM27_RS08000

11. 2-[hydroxy(phenyl)methyl]-succinyl-CoA dehydrogenase (HMPSCD)
   NAD+ + (Hydroxymethylphenyl)succinyl-CoA ⇌ H+ + NADH + O-Succinylbenzoyl-CoA  (cytosol)